Sulfur cycle - Yersinia hibernica LC20
KEGG pathway yel01320
Organism: Yersinia hibernica LC20 (Prokaryotes > Bacteria > Enterobacteria > Yersinia)
Projected from a reference pathway through KEGG orthologs, so not all of it need apply to this organism.
Only part of this genome's gene assignments is listed here.
Class: Pathway map

Assimilatory sulfate reduction, sulfate => H2S (module M00176, complete in this genome)
(1) Sulfate => Adenylyl sulfate. ATP + Sulfate <=> Diphosphate + Adenylyl sulfate (R00529, EC 2.7.7.4). Catalysed by sulfate adenylyltransferase subunit 1: LC20_04401; sulfate adenylyltransferase subunit 2: LC20_04402.
(2) Adenylyl sulfate => 3'-Phosphoadenylyl sulfate. ATP + Adenylyl sulfate <=> ADP + 3'-Phosphoadenylyl sulfate (R00509, EC 2.7.1.25). Catalysed by adenylylsulfate kinase: cysC (LC20_04400).
(3) 3'-Phosphoadenylyl sulfate => Sulfite. Thioredoxin + 3'-Phosphoadenylyl sulfate <=> Thioredoxin disulfide + Sulfite + Adenosine 3',5'-bisphosphate (R02021, EC 1.8.4.8). Catalysed by phosphoadenosine phosphosulfate reductase: LC20_04405.
(4) Sulfite => Hydrogen sulfide. Hydrogen sulfide + 3 NADP+ + 3 H2O <=> Sulfite + 3 NADPH + 3 H+ (R00858, EC 1.8.1.2). Catalysed by sulfite reductase (NADPH) flavoprotein alpha-component: cysJ (LC20_04407); sulfite reductase (NADPH) hemoprotein beta-component: LC20_04406.

Further reactions
Hydrogen sulfide => L-Cysteine. O-Acetyl-L-serine + Hydrogen sulfide <=> L-Cysteine + Acetate (R00897, EC 2.5.1.47). Catalysed by cysteine synthase: LC20_01404, cysK (LC20_03945).

Modules complete in this genome
Cysteine biosynthesis, serine => cysteine (M00021)
Assimilatory sulfate reduction, sulfate => H2S (M00176)
